One subsystem of Mada106 (Talon-Jost/SynCom), a genome-scale metabolic model of an organism or community that the file does not name: 4 reactions and 3 genes.

1. myristate-[acyl-carrier-protein] ligase, EC 6.2.1.20
   ATP + ACP + Myristic acid -> PPi + H+ + AMP + Myristoyl-ACP  (cytosol)
   Genes: gnl_DSMZ_unitig_0_quiver_consensus_1093491_1095185 or gnl_DSMZ_unitig_0_quiver_consensus_1347135_1345351 or gnl_DSMZ_unitig_0_quiver_consensus_3124805_3126397

2. laurate-[acyl-carrier-protein] ligase, EC 6.2.1.20
   ATP + ACP + ddca -> PPi + H+ + AMP + Dodecanoyl-ACP  (cytosol)
   Genes: gnl_DSMZ_unitig_0_quiver_consensus_1093491_1095185 or gnl_DSMZ_unitig_0_quiver_consensus_1347135_1345351 or gnl_DSMZ_unitig_0_quiver_consensus_3124805_3126397

3. acyl-[acyl-carrier-protein] synthetase  (n-C10:0), EC 6.2.1.20
   ATP + ACP + Decanoate -> PPi + H+ + AMP + Decanoyl-ACP  (cytosol)
   Genes: gnl_DSMZ_unitig_0_quiver_consensus_1093491_1095185 or gnl_DSMZ_unitig_0_quiver_consensus_1347135_1345351 or gnl_DSMZ_unitig_0_quiver_consensus_3124805_3126397

4. acyl-[acyl-carrier-protein] synthetase  (n-C8:0), EC 6.2.1.20
   ATP + ACP + octanoate -> PPi + H+ + AMP + Octanoyl-ACP  (cytosol)
   Genes: gnl_DSMZ_unitig_0_quiver_consensus_1093491_1095185 or gnl_DSMZ_unitig_0_quiver_consensus_1347135_1345351 or gnl_DSMZ_unitig_0_quiver_consensus_3124805_3126397

Subsystem: heptadecane biosynthesis